# Sphingolipid metabolism - Burkholderia thailandensis E264
KEGG pathway bte00600
Organism: Burkholderia thailandensis E264 (Prokaryotes > Bacteria > Betaproteobacteria > Burkholderia)
The steps and any description are KEGG's general ones. This genome's genes are matched to them by orthology.
Class: Metabolism > Lipid metabolism

[Reactions]
  Sphingosine 1-phosphate => Ethanolamine phosphate. Sphingosine 1-phosphate <=> Ethanolamine phosphate + Hexadecenal (R06516, EC 4.1.2.27). Catalysed by sphinganine-1-phosphate aldolase: BTH_II0309, BTH_II0311.
  Sphinganine 1-phosphate => Ethanolamine phosphate. Sphinganine 1-phosphate <=> Ethanolamine phosphate + Hexadecanal (R02464, EC 4.1.2.27). Catalysed by sphinganine-1-phosphate aldolase: BTH_II0309, BTH_II0311.
  Gangliotriaosylceramide-II3 sulfate => Lactosylceramide sulfate. Gangliotriaosylceramide-II3 sulfate + H2O <=> Lactosylceramide sulfate + N-Acetyl-D-galactosamine (R12963, EC 3.2.1.52). Catalysed by hexosaminidase: BTH_I0451.
  Globoside => alpha-D-Galactosyl-(1->4)-beta-D-galactosyl-(1->4)-beta-D-glucosyl-(1<->1)-ceramide. alpha-D-Galactosyl-(1->4)-beta-D-galactosyl-(1->4)-beta-D-glucosyl-(1<->1)-ceramide + N-Acetyl-D-galactosamine <=> Globoside + H2O (R04184, EC 3.2.1.52). Catalysed by hexosaminidase: BTH_I0451.
  N-Acetyl-D-galactosaminyl-(N-acetylneuraminyl)-D-galactosyl-D-glucosylceramide => GM3. N-Acetyl-D-galactosaminyl-(N-acetylneuraminyl)-D-galactosyl-D-glucosylceramide + H2O <=> GM3 + N-Acetyl-D-galactosamine (R04586, EC 3.2.1.52). Catalysed by hexosaminidase: BTH_I0451.
  GA2 => Lactosylceramide. GA2 + H2O <=> Lactosylceramide + N-Acetyl-D-galactosamine (R03492, EC 3.2.1.52). Catalysed by hexosaminidase: BTH_I0451.

[Other genes on the map]
  BTH_I0264: glycosyl transferase, group 2 family protein
  BTH_I1766: syl transferase, group 2 family protein
